Transport reactions in Homo sapiens (part 20 of 20)
Subsystem of blankName (saracardoso/Metabolic_Models), a genome-scale metabolic model of Homo sapiens. It holds 4034 reactions and 586 genes.

3901. Transport of 1-Stearoylglycerophosphoethanolamine, Vescicular, EC 3.6.3.1
   1-Stearoylglycerophosphoethanolamine [extracellular] => 1-Stearoylglycerophosphoethanolamine [cytosol]
   Evidence: PMID 10856719

3902. Transport of Sphingomyelin (D18:0/24:1)
   Sm (D18:0/24:1), Sphingomyelin [cytosol] => Sm (D18:0/24:1), Sphingomyelin [extracellular] Closed in the default model.

3903. Transport of Sphingomyelin (D18:0/24:1) Vescicular Transport, EC 3.6.3.1
   Sm (D18:0/24:1), Sphingomyelin [extracellular] => Sm (D18:0/24:1), Sphingomyelin [cytosol]
   Evidence: PMID 11581500, 10856719

3904. Transport of Sphingomyelin (D18:0/24:1), Active Transport, EC 3.6.3.44
   ATP [cytosol] + H2O [cytosol] + Sm (D18:0/24:1), Sphingomyelin [cytosol] => ADP [cytosol] + H+ [cytosol] + Pi [cytosol] + Sm (D18:0/24:1), Sphingomyelin [extracellular]
   Genes: ABCB1 or ABCC1

3905. Transport of Sphingomyelin (D18:1/14:0)
   Sm (D18:1/14:0), Sphingomyelin [cytosol] => Sm (D18:1/14:0), Sphingomyelin [extracellular] Closed in the default model.

3906. Transport of Sphingomyelin (D18:1/14:0), Vescicular Transport, EC 3.6.3.1
   Sm (D18:1/14:0), Sphingomyelin [extracellular] => Sm (D18:1/14:0), Sphingomyelin [cytosol]
   Evidence: PMID 11581500, 10856719

3907. Transport of Sphingomyelin (D18:1/14:0), Active Transport, EC 3.6.3.44
   ATP [cytosol] + H2O [cytosol] + Sm (D18:1/14:0), Sphingomyelin [cytosol] => ADP [cytosol] + H+ [cytosol] + Pi [cytosol] + Sm (D18:1/14:0), Sphingomyelin [extracellular]
   Genes: ABCB1 or ABCC1

3908. Transport of Sphingomyelin (D18:1/15:0)
   Sm (D18:1/15:0), Sphingomyelin [cytosol] => Sm (D18:1/15:0), Sphingomyelin [extracellular] Closed in the default model.

3909. Transport of Sphingomyelin (D18:1/15:0), Vescicular Transport, EC 3.6.3.1
   Sm (D18:1/15:0), Sphingomyelin [extracellular] => Sm (D18:1/15:0), Sphingomyelin [cytosol]
   Evidence: PMID 11581500, 10856719

3910. Transport of Sphingomyelin (D18:1/15:0), Active Transport, EC 3.6.3.44
   ATP [cytosol] + H2O [cytosol] + Sm (D18:1/15:0), Sphingomyelin [cytosol] => ADP [cytosol] + H+ [cytosol] + Pi [cytosol] + Sm (D18:1/15:0), Sphingomyelin [extracellular]
   Genes: ABCB1 or ABCC1

3911. Transport of Sphingomyelin (D18:1/16:0)
   Sm (D18:1/16:0), Sphingomyelin [cytosol] => Sm (D18:1/16:0), Sphingomyelin [extracellular] Closed in the default model.

3912. Transport of Sphingomyelin (D18:1/16:0), Vescicular Transport, EC 3.6.3.1
   Sm (D18:1/16:0), Sphingomyelin [extracellular] => Sm (D18:1/16:0), Sphingomyelin [cytosol]
   Evidence: PMID 11581500, 10856719

3913. Transport of Sphingomyelin (D18:1/16:0), Active Transport, EC 3.6.3.44
   ATP [cytosol] + H2O [cytosol] + Sm (D18:1/16:0), Sphingomyelin [cytosol] => ADP [cytosol] + H+ [cytosol] + Pi [cytosol] + Sm (D18:1/16:0), Sphingomyelin [extracellular]
   Genes: ABCB1 or ABCC1

3914. Transport of Sphingomyelin (D18:1/16:1)
   Sm (D18:1/16:1), Sphingomyelin [cytosol] => Sm (D18:1/16:1), Sphingomyelin [extracellular] Closed in the default model.

3915. Transport of Sphingomyelin (D18:1/16:1), Vescicular Transport, EC 3.6.3.1
   Sm (D18:1/16:1), Sphingomyelin [extracellular] => Sm (D18:1/16:1), Sphingomyelin [cytosol]
   Evidence: PMID 11581500, 10856719

3916. Transport of Sphingomyelin (D18:1/16:1), Active Transport, EC 3.6.3.44
   ATP [cytosol] + H2O [cytosol] + Sm (D18:1/16:1), Sphingomyelin [cytosol] => ADP [cytosol] + H+ [cytosol] + Pi [cytosol] + Sm (D18:1/16:1), Sphingomyelin [extracellular]
   Genes: ABCB1 or ABCC1

3917. Transport of Sphingomyelin (D18:1/17:0), EC 2.3.1.13
   Sm (D18:1/17:0), Sphingomyelin [cytosol] => Sm (D18:1/17:0), Sphingomyelin [extracellular] Closed in the default model.

3918. Transport of Sphingomyelin (D18:1/17:0), Vescicular, EC 3.6.3.1
   Sm (D18:1/17:0), Sphingomyelin [extracellular] => Sm (D18:1/17:0), Sphingomyelin [cytosol]
   Evidence: PMID 11581500, 10856719

3919. Transport of Sphingomyelin (D18:1/17:0), Active, EC 3.6.3.44
   ATP [cytosol] + H2O [cytosol] + Sm (D18:1/17:0), Sphingomyelin [cytosol] => ADP [cytosol] + H+ [cytosol] + Pi [cytosol] + Sm (D18:1/17:0), Sphingomyelin [extracellular]
   Genes: ABCB1 or ABCC1

3920. Transport of Sphingomyelin (D18:1/18:0)
   Sm (D18:1/18:0), Sphingomyelin [cytosol] => Sm (D18:1/18:0), Sphingomyelin [extracellular] Closed in the default model.

3921. Transport of Sphingomyelin (D18:1/18:0), Vescicular
   Sm (D18:1/18:0), Sphingomyelin [extracellular] => Sm (D18:1/18:0), Sphingomyelin [cytosol]
   Evidence: PMID 11581500, 10856719

3922. Transport of Sphingomyelin (D18:1/18:0), Active, EC 3.6.3.44
   ATP [cytosol] + H2O [cytosol] + Sm (D18:1/18:0), Sphingomyelin [cytosol] => ADP [cytosol] + H+ [cytosol] + Pi [cytosol] + Sm (D18:1/18:0), Sphingomyelin [extracellular]
   Genes: ABCB1 or ABCC1

3923. Transport of Sphingomyelin (D18:1/18:1)
   Sm (D18:1/18:1), Sphingomyelin [cytosol] => Sm (D18:1/18:1), Sphingomyelin [extracellular] Closed in the default model.

3924. Transport of Sphingomyelin (D18:1/18:1), Vescicular
   Sm (D18:1/18:1), Sphingomyelin [extracellular] => Sm (D18:1/18:1), Sphingomyelin [cytosol]
   Evidence: PMID 11581500, 10856719

3925. Transport of Sphingomyelin (D18:1/18:1), Active, EC 3.6.3.44
   ATP [cytosol] + H2O [cytosol] + Sm (D18:1/18:1), Sphingomyelin [cytosol] => ADP [cytosol] + H+ [cytosol] + Pi [cytosol] + Sm (D18:1/18:1), Sphingomyelin [extracellular]
   Genes: ABCB1 or ABCC1

3926. Transport of Sphingomyelin (D18:1/20:0)
   Sm (D18:1/20:0), Sphingomyelin [cytosol] => Sm (D18:1/20:0), Sphingomyelin [extracellular] Closed in the default model.

3927. Transport of Sphingomyelin (D18:1/20:0), Vescicular
   Sm (D18:1/20:0), Sphingomyelin [extracellular] => Sm (D18:1/20:0), Sphingomyelin [cytosol]
   Evidence: PMID 11581500, 10856719

3928. Transport of Sphingomyelin (D18:1/20:0), Active, EC 3.6.3.44
   ATP [cytosol] + H2O [cytosol] + Sm (D18:1/20:0), Sphingomyelin [cytosol] => ADP [cytosol] + H+ [cytosol] + Pi [cytosol] + Sm (D18:1/20:0), Sphingomyelin [extracellular]
   Genes: ABCB1 or ABCC1

3929. Transport of Sphingomyelin (D18:1/20:1)
   Sm (D18:1/20:1), Sphingomyelin [cytosol] => Sm (D18:1/20:1), Sphingomyelin [extracellular] Closed in the default model.

3930. Transport of Sphingomyelin (D18:1/20:1), Vescicular
   Sm (D18:1/20:1), Sphingomyelin [extracellular] => Sm (D18:1/20:1), Sphingomyelin [cytosol]
   Evidence: PMID 11581500, 10856719

3931. Transport of Sphingomyelin (D18:1/20:1), Active, EC 3.6.3.44
   ATP [cytosol] + H2O [cytosol] + Sm (D18:1/20:1), Sphingomyelin [cytosol] => ADP [cytosol] + H+ [cytosol] + Pi [cytosol] + Sm (D18:1/20:1), Sphingomyelin [extracellular]
   Genes: ABCB1 or ABCC1

3932. Transport of Sphingomyelin (D18:1/21:0)
   Sm (D18:1/21:0), Sphingomyelin [cytosol] => Sm (D18:1/21:0), Sphingomyelin [extracellular] Closed in the default model.

3933. Transport of Sphingomyelin (D18:1/21:0), Vescicular
   Sm (D18:1/21:0), Sphingomyelin [extracellular] => Sm (D18:1/21:0), Sphingomyelin [cytosol]
   Evidence: PMID 11581500, 10856719

3934. Transport of Sphingomyelin (D18:1/21:0), Active, EC 3.6.3.44
   ATP [cytosol] + H2O [cytosol] + Sm (D18:1/21:0), Sphingomyelin [cytosol] => ADP [cytosol] + H+ [cytosol] + Pi [cytosol] + Sm (D18:1/21:0), Sphingomyelin [extracellular]
   Genes: ABCB1 or ABCC1

3935. Transport of Sphingomyelin (D18:1/22:0)
   Sm (D18:1/22:0), Sphingomyelin [cytosol] => Sm (D18:1/22:0), Sphingomyelin [extracellular] Closed in the default model.

3936. Transport of Sphingomyelin (D18:1/22:0), Vescicular Transport
   Sm (D18:1/22:0), Sphingomyelin [extracellular] => Sm (D18:1/22:0), Sphingomyelin [cytosol]
   Evidence: PMID 11581500, 10856719

3937. Transport of Sphingomyelin (D18:1/22:0), Active Transport, EC 3.6.3.44
   ATP [cytosol] + H2O [cytosol] + Sm (D18:1/22:0), Sphingomyelin [cytosol] => ADP [cytosol] + H+ [cytosol] + Pi [cytosol] + Sm (D18:1/22:0), Sphingomyelin [extracellular]
   Genes: ABCB1 or ABCC1

3938. Transport of Sphingomyelin (D18:1/22:1), EC 2.3.1.13
   Sm (D18:1/22:1), Sphingomyelin [cytosol] => Sm (D18:1/22:1), Sphingomyelin [extracellular] Closed in the default model.

3939. Transport of Sphingomyelin (D18:1/22:1), Vescicular
   Sm (D18:1/22:1), Sphingomyelin [extracellular] => Sm (D18:1/22:1), Sphingomyelin [cytosol]
   Evidence: PMID 11581500, 10856719

3940. Transport of Sphingomyelin (D18:1/22:1), Active, EC 3.6.3.44
   ATP [cytosol] + H2O [cytosol] + Sm (D18:1/22:1), Sphingomyelin [cytosol] => ADP [cytosol] + H+ [cytosol] + Pi [cytosol] + Sm (D18:1/22:1), Sphingomyelin [extracellular]
   Genes: ABCB1 or ABCC1

3941. Transport of Sphingomyelin (D18:1/23:0)
   Sm (D18:1/23:0), Sphingomyelin [cytosol] => Sm (D18:1/23:0), Sphingomyelin [extracellular] Closed in the default model.

3942. Transport of Sphingomyelin (D18:1/23:0), Vescicular
   Sm (D18:1/23:0), Sphingomyelin [extracellular] => Sm (D18:1/23:0), Sphingomyelin [cytosol]
   Evidence: PMID 11581500, 10856719

3943. Transport of Sphingomyelin (D18:1/23:0), Active, EC 3.6.3.44
   ATP [cytosol] + H2O [cytosol] + Sm (D18:1/23:0), Sphingomyelin [cytosol] => ADP [cytosol] + H+ [cytosol] + Pi [cytosol] + Sm (D18:1/23:0), Sphingomyelin [extracellular]
   Genes: ABCB1 or ABCC1

3944. Transport of Sphingomyelin (D18:0/24:0)
   Sm (D18:0/24:0), Sphingomyelin [cytosol] => Sm (D18:0/24:0), Sphingomyelin [extracellular] Closed in the default model.

3945. Transport of Sphingomyelin (D18:0/24:0), Vescicular Transport
   Sm (D18:0/24:0), Sphingomyelin [extracellular] => Sm (D18:0/24:0), Sphingomyelin [cytosol]
   Evidence: PMID 11581500, 10856719

3946. Transport of Sphingomyelin (D18:0/24:0), Active Transport, EC 3.6.3.44
   ATP [cytosol] + H2O [cytosol] + Sm (D18:0/24:0), Sphingomyelin [cytosol] => ADP [cytosol] + H+ [cytosol] + Pi [cytosol] + Sm (D18:0/24:0), Sphingomyelin [extracellular]
   Genes: ABCB1 or ABCC1

3947. Transport of Sphingomyelin (D18:0/25:0)
   Sm (D18:0/25:0), Sphingomyelin [cytosol] => Sm (D18:0/25:0), Sphingomyelin [extracellular] Closed in the default model.

3948. Transport of Sphingomyelin (D18:0/25:0), Vescicular Transport
   Sm (D18:0/25:0), Sphingomyelin [extracellular] => Sm (D18:0/25:0), Sphingomyelin [cytosol]
   Evidence: PMID 11581500, 10856719

3949. Transport of Sphingomyelin (D18:0/25:0), Active Transport, EC 3.6.3.44
   ATP [cytosol] + H2O [cytosol] + Sm (D18:0/25:0), Sphingomyelin [cytosol] => ADP [cytosol] + H+ [cytosol] + Pi [cytosol] + Sm (D18:0/25:0), Sphingomyelin [extracellular]
   Genes: ABCB1 or ABCC1

3950. Transport of 2-Hydroxy-Isocaproate, Extracellular, Uptake, EC 3.6.3.44
   2-Hydroxy-Isocaproate [extracellular] => 2-Hydroxy-Isocaproate [cytosol] Closed in the default model.

3951. Transport of 2-Hydroxy-Isocaproate, Extracellular, Secretion
   2-Hydroxy-Isocaproate [cytosol] => 2-Hydroxy-Isocaproate [extracellular] Closed in the default model.

3952. Facilitated Diffusion via Aquaporin into Extracellular Space, EC 3.6.3.44
   methylamine [cytosol] <=> methylamine [extracellular]
   Genes: AQP8
   Evidence: PMID 15948717

3953. Transport via Proton Antiport (Ammonium Transporter Rh Type C Or Type B) into Extracellular Space
   H+ [cytosol] + methylamine [extracellular] => H+ [extracellular] + methylamine [cytosol]
   Genes: RHBG or RHCG Closed in the default model.

3954. Uptake via Octn2 Transporter into Extracellular Space
   Na+ [extracellular] + hexadecenoylcarnitine(9) [extracellular] => hexadecenoylcarnitine(9) [cytosol] + Na+ [cytosol]
   Genes: SLC1A5 or SLC22A5
   Evidence: PMID 9685390, 11306651 Closed in the default model.

3955. Passive Diffusion into Extracellular Space
   hexadecenoylcarnitine(9) [cytosol] <=> hexadecenoylcarnitine(9) [extracellular]
   Evidence: PMID 26037250

3956. Transport As Vitamin D
   calcitriol [extracellular] => calcitriol [cytosol]
   Genes: NPC1L1 or SCARB1 or CD36

3957. Assumed Passive Diffusion into Extracellular Space
   calcitriol [cytosol] => calcitriol [extracellular] Closed in the default model.

3958. Transport of Apo B, Extracellular
   apoB100 [cytosol] => apoB100 [extracellular] Closed in the default model.

3959. Transport of Apo B, Extracellular
   apoB100 [extracellular] => apoB100 [cytosol] Closed in the default model.

3960. Transport of Apo C1, Extracellular
   apoC1 [cytosol] => apoC1 [extracellular]

3961. Transport of Apo C1, Extracellular
   apoC1 [extracellular] => apoC1 [cytosol] Closed in the default model.

3962. Transport of Apo C2, Extracellular
   apoC2 [cytosol] => apoC2 [extracellular] Closed in the default model.

3963. Transport of Apo C2, Extracellular
   apoC2 [extracellular] => apoC2 [cytosol] Closed in the default model.

3964. Transport of Apo C3, Extracellular
   apoC3 [cytosol] => apoC3 [extracellular] Closed in the default model.

3965. Transport of Apo C3, Extracellular
   apoC3 [extracellular] => apoC3 [cytosol] Closed in the default model.

3966. Transport of Apo E, Extracellular
   apoE [cytosol] => apoE [extracellular]

3967. Transport of Apo E, Extracellular
   apoE [extracellular] => apoE [cytosol] Closed in the default model.

3968. 12-Dehydrocholic acid ABC bile acid transporter
   ATP [cytosol] + H2O [cytosol] + 12-Dehydrocholic acid; 12-Oxodeoxycholic acid; 12oxo-3alpha,7alpha-Dihydroxy-5beta-cholan-24-oic acid [cytosol] => ADP [cytosol] + H+ [cytosol] + Pi [cytosol] + 12-Dehydrocholic acid; 12-Oxodeoxycholic acid; 12oxo-3alpha,7alpha-Dihydroxy-5beta-cholan-24-oic acid [extracellular]
   Genes: ABCC2 or ABCB11 or ABCC3 or ABCC4
   Evidence: PMID 25210150, 26579438, 23506869 Closed in the default model.

3969. 12-Dehydrocholic acid transport via bicarbonate countertransport
   HCO3- [cytosol] + 12-Dehydrocholic acid; 12-Oxodeoxycholic acid; 12oxo-3alpha,7alpha-Dihydroxy-5beta-cholan-24-oic acid [extracellular] => HCO3- [extracellular] + 12-Dehydrocholic acid; 12-Oxodeoxycholic acid; 12oxo-3alpha,7alpha-Dihydroxy-5beta-cholan-24-oic acid [cytosol]
   Genes: SLCO1B3 or SLCO1B1 or SLC51A or SLC51B
   Evidence: PMID 25210150, 26579438 Closed in the default model.

3970. 12-Dehydrocholic acid transport via sodium cotransport
   2 Na+ [extracellular] + 12-Dehydrocholic acid; 12-Oxodeoxycholic acid; 12oxo-3alpha,7alpha-Dihydroxy-5beta-cholan-24-oic acid [extracellular] => 2 Na+ [cytosol] + 12-Dehydrocholic acid; 12-Oxodeoxycholic acid; 12oxo-3alpha,7alpha-Dihydroxy-5beta-cholan-24-oic acid [cytosol]
   Genes: SLC10A1 or SLC10A2
   Evidence: PMID 25210150, 26579438 Closed in the default model.

3971. 3-Dehydrochenodeoxycholic acid ABC bile acid transporter
   ATP [cytosol] + H2O [cytosol] + 3-Dehydrochenodeoxychollyc acid; 7oxo-3alpha-hydroxy-5beta-cholan-24-oic acid [cytosol] => ADP [cytosol] + H+ [cytosol] + Pi [cytosol] + 3-Dehydrochenodeoxychollyc acid; 7oxo-3alpha-hydroxy-5beta-cholan-24-oic acid [extracellular]
   Genes: ABCC2 or ABCB11 or ABCC3 or ABCC4
   Evidence: PMID 25210150, 26579438, 23506869 Closed in the default model.

3972. 3-Dehydrochenodeoxycholic acid transport via bicarbonate countertransport
   HCO3- [cytosol] + 3-Dehydrochenodeoxychollyc acid; 7oxo-3alpha-hydroxy-5beta-cholan-24-oic acid [extracellular] => HCO3- [extracellular] + 3-Dehydrochenodeoxychollyc acid; 7oxo-3alpha-hydroxy-5beta-cholan-24-oic acid [cytosol]
   Genes: SLCO1B3 or SLCO1B1 or SLC51A or SLC51B
   Evidence: PMID 25210150, 26579438 Closed in the default model.

3973. 3-Dehydrochenodeoxycholic acid transport via sodium cotransport
   2 Na+ [extracellular] + 3-Dehydrochenodeoxychollyc acid; 7oxo-3alpha-hydroxy-5beta-cholan-24-oic acid [extracellular] => 2 Na+ [cytosol] + 3-Dehydrochenodeoxychollyc acid; 7oxo-3alpha-hydroxy-5beta-cholan-24-oic acid [cytosol]
   Genes: SLC10A1 or SLC10A2
   Evidence: PMID 25210150, 26579438 Closed in the default model.

3974. 3-Dehydrocholic acid  ABC bile acid transporter
   ATP [cytosol] + H2O [cytosol] + 3-Dehydrocholic acid; 3oxo-7alpha,12alpha-Dihydroxy-5beta-cholan-24-oic acid [cytosol] => ADP [cytosol] + H+ [cytosol] + Pi [cytosol] + 3-Dehydrocholic acid; 3oxo-7alpha,12alpha-Dihydroxy-5beta-cholan-24-oic acid [extracellular]
   Genes: ABCC2 or ABCB11 or ABCC3 or ABCC4
   Evidence: PMID 25210150, 26579438, 23506869 Closed in the default model.

3975. 3-Dehydrocholic acid  transport via bicarbonate countertransport
   HCO3- [cytosol] + 3-Dehydrocholic acid; 3oxo-7alpha,12alpha-Dihydroxy-5beta-cholan-24-oic acid [extracellular] => HCO3- [extracellular] + 3-Dehydrocholic acid; 3oxo-7alpha,12alpha-Dihydroxy-5beta-cholan-24-oic acid [cytosol]
   Genes: SLCO1B3 or SLCO1B1 or SLC51A or SLC51B
   Evidence: PMID 25210150, 26579438 Closed in the default model.

3976. 3-Dehydrocholic acid  transport via sodium cotransport
   2 Na+ [extracellular] + 3-Dehydrocholic acid; 3oxo-7alpha,12alpha-Dihydroxy-5beta-cholan-24-oic acid [extracellular] => 2 Na+ [cytosol] + 3-Dehydrocholic acid; 3oxo-7alpha,12alpha-Dihydroxy-5beta-cholan-24-oic acid [cytosol]
   Genes: SLC10A1 or SLC10A2
   Evidence: PMID 25210150, 26579438 Closed in the default model.

3977. 3-dehydro-deoxycholic acid ABC bile acid transporter
   ATP [cytosol] + H2O [cytosol] + 3-dehydro-Deoxycholate [cytosol] => ADP [cytosol] + H+ [cytosol] + Pi [cytosol] + 3-dehydro-Deoxycholate [extracellular]
   Genes: ABCC2 or ABCB11 or ABCC3
   Evidence: PMID 25210150, 26579438 Closed in the default model.

3978. 3-dehydro-deoxycholic acid transport via bicarbonate countertransport
   HCO3- [cytosol] + 3-dehydro-Deoxycholate [extracellular] => HCO3- [extracellular] + 3-dehydro-Deoxycholate [cytosol]
   Genes: SLCO1B3 or SLCO1B1 or SLC51A or SLC51B
   Evidence: PMID 25210150, 26579438 Closed in the default model.

3979. 3-dehydro-deoxycholic acid transport via sodium cotransport
   2 Na+ [extracellular] + 3-dehydro-Deoxycholate [extracellular] => 2 Na+ [cytosol] + 3-dehydro-Deoxycholate [cytosol]
   Genes: SLC10A1 or SLC10A2
   Evidence: PMID 25210150, 26579438 Closed in the default model.

3980. 3-dehydro-lithocholic acid ABC bile acid transporter
   ATP [cytosol] + H2O [cytosol] + 3-dehydro-Lithocholate [cytosol] => ADP [cytosol] + H+ [cytosol] + Pi [cytosol] + 3-dehydro-Lithocholate [extracellular]
   Genes: ABCC2 or ABCB11 or ABCC3
   Evidence: PMID 25210150, 26579438 Closed in the default model.

3981. 3-dehydro-lithocholic acid transport via bicarbonate countertransport
   HCO3- [cytosol] + 3-dehydro-Lithocholate [extracellular] => HCO3- [extracellular] + 3-dehydro-Lithocholate [cytosol]
   Genes: SLCO1B3 or SLCO1B1 or SLC51A or SLC51B
   Evidence: PMID 25210150, 26579438 Closed in the default model.

3982. 3-dehydro-lithocholic acid transport via sodium cotransport
   2 Na+ [extracellular] + 3-dehydro-Lithocholate [extracellular] => 2 Na+ [cytosol] + 3-dehydro-Lithocholate [cytosol]
   Genes: SLC10A1 or SLC10A2
   Evidence: PMID 25210150, 26579438 Closed in the default model.

3983. 7-Dehydrochenodeoxycholic acid ABC bile acid transporter
   ATP [cytosol] + H2O [cytosol] + 7-Dehydrochenodeoxycholic acid; 7oxo-3alpha-hydroxy-5beta-cholan-24-oic acid [cytosol] => ADP [cytosol] + H+ [cytosol] + Pi [cytosol] + 7-Dehydrochenodeoxycholic acid; 7oxo-3alpha-hydroxy-5beta-cholan-24-oic acid [extracellular]
   Genes: ABCC2 or ABCB11 or ABCC3 or ABCC4
   Evidence: PMID 25210150, 26579438, 23506869 Closed in the default model.

3984. 7-Dehydrochenodeoxycholic acid transport via bicarbonate countertransport
   HCO3- [cytosol] + 7-Dehydrochenodeoxycholic acid; 7oxo-3alpha-hydroxy-5beta-cholan-24-oic acid [extracellular] => HCO3- [extracellular] + 7-Dehydrochenodeoxycholic acid; 7oxo-3alpha-hydroxy-5beta-cholan-24-oic acid [cytosol]
   Genes: SLCO1B3 or SLCO1B1 or SLC51A or SLC51B
   Evidence: PMID 25210150, 26579438 Closed in the default model.

3985. 7-Dehydrochenodeoxycholic acid transport via sodium cotransport
   2 Na+ [extracellular] + 7-Dehydrochenodeoxycholic acid; 7oxo-3alpha-hydroxy-5beta-cholan-24-oic acid [extracellular] => 2 Na+ [cytosol] + 7-Dehydrochenodeoxycholic acid; 7oxo-3alpha-hydroxy-5beta-cholan-24-oic acid [cytosol]
   Genes: SLC10A1 or SLC10A2
   Evidence: PMID 25210150, 26579438 Closed in the default model.

3986. 7-Dehydrocholic acid ABC bile acid transporter
   ATP [cytosol] + H2O [cytosol] + 7-Dehydrocholic acid; 7-Oxodeoxycholic acid; 7oxo-3alpha,12alpha-Dihydroxy-5beta-cholan-24-oic acid [cytosol] => ADP [cytosol] + H+ [cytosol] + Pi [cytosol] + 7-Dehydrocholic acid; 7-Oxodeoxycholic acid; 7oxo-3alpha,12alpha-Dihydroxy-5beta-cholan-24-oic acid [extracellular]
   Genes: ABCC2 or ABCB11 or ABCC3 or ABCC4
   Evidence: PMID 25210150, 26579438, 23506869 Closed in the default model.

3987. 7-Dehydrocholic acid transport via bicarbonate countertransport
   HCO3- [cytosol] + 7-Dehydrocholic acid; 7-Oxodeoxycholic acid; 7oxo-3alpha,12alpha-Dihydroxy-5beta-cholan-24-oic acid [extracellular] => HCO3- [extracellular] + 7-Dehydrocholic acid; 7-Oxodeoxycholic acid; 7oxo-3alpha,12alpha-Dihydroxy-5beta-cholan-24-oic acid [cytosol]
   Genes: SLCO1B3 or SLCO1B1 or SLC51A or SLC51B
   Evidence: PMID 25210150, 26579438 Closed in the default model.

3988. 7-Dehydrocholic acid transport via sodium cotransport
   2 Na+ [extracellular] + 7-Dehydrocholic acid; 7-Oxodeoxycholic acid; 7oxo-3alpha,12alpha-Dihydroxy-5beta-cholan-24-oic acid [extracellular] => 2 Na+ [cytosol] + 7-Dehydrocholic acid; 7-Oxodeoxycholic acid; 7oxo-3alpha,12alpha-Dihydroxy-5beta-cholan-24-oic acid [cytosol]
   Genes: SLC10A1 or SLC10A2
   Evidence: PMID 25210150, 26579438 Closed in the default model.

3989. Cholic acid 3-sulfate ABC bile acid transporter
   ATP [cytosol] + H2O [cytosol] + Cholic acid 3-sulfate [cytosol] => ADP [cytosol] + H+ [cytosol] + Pi [cytosol] + Cholic acid 3-sulfate [extracellular]
   Genes: ABCC2 or ABCC3 or ABCG2 or ABCC4
   Evidence: PMID 19131563, 25210150 Closed in the default model.

3990. Cholic acid 3-sulfate transport via bicarbonate countertransport
   HCO3- [cytosol] + Cholic acid 3-sulfate [extracellular] => HCO3- [extracellular] + Cholic acid 3-sulfate [cytosol]
   Genes: SLCO1B3 or SLCO1B1
   Evidence: PMID 19131563 Closed in the default model.

3991. Coprostanol ABC bile acid transporter
   ATP [cytosol] + H2O [cytosol] + Coprostanol [cytosol] => ADP [cytosol] + H+ [cytosol] + Pi [cytosol] + Coprostanol [extracellular]
   Genes: ABCC2 or ABCB11 or ABCC3 or ABCC4
   Evidence: PMID 25210150, 26579438, 23506869 Closed in the default model.

3992. Coprostanol transport via bicarbonate countertransport
   HCO3- [cytosol] + Coprostanol [extracellular] => HCO3- [extracellular] + Coprostanol [cytosol]
   Genes: SLCO1B3 or SLCO1B1 or SLC51A or SLC51B
   Evidence: PMID 25210150, 26579438 Closed in the default model.

3993. Coprostanol transport via sodium cotransport
   2 Na+ [extracellular] + Coprostanol [extracellular] => 2 Na+ [cytosol] + Coprostanol [cytosol]
   Genes: SLC10A1 or SLC10A2
   Evidence: PMID 25210150, 26579438 Closed in the default model.

3994. Deoxycholic acid 3-sulfate ABC bile acid transporter
   ATP [cytosol] + H2O [cytosol] + Deoxycholic acid 3-sulfate [cytosol] => ADP [cytosol] + H+ [cytosol] + Pi [cytosol] + Deoxycholic acid 3-sulfate [extracellular]
   Genes: ABCC2 or ABCC3 or ABCG2 or ABCC4
   Evidence: PMID 19131563, 25210150 Closed in the default model.

3995. Deoxycholic acid 3-sulfate transport via bicarbonate countertransport
   HCO3- [cytosol] + Deoxycholic acid 3-sulfate [extracellular] => HCO3- [extracellular] + Deoxycholic acid 3-sulfate [cytosol]
   Genes: SLCO1B3 or SLCO1B1
   Evidence: PMID 19131563 Closed in the default model.

3996. Glycocholic acid 3-sulfate ABC bile acid transporter
   ATP [cytosol] + H2O [cytosol] + Glycocholic acid 3-sulfate [cytosol] => ADP [cytosol] + H+ [cytosol] + Pi [cytosol] + Glycocholic acid 3-sulfate [extracellular]
   Genes: ABCC2 or ABCC3 or ABCG2 or ABCC4
   Evidence: PMID 19131563, 25210150 Closed in the default model.

3997. Glycocholic acid 3-sulfate transport via bicarbonate countertransport
   HCO3- [cytosol] + Glycocholic acid 3-sulfate [extracellular] => HCO3- [extracellular] + Glycocholic acid 3-sulfate [cytosol]
   Genes: SLCO1B3 or SLCO1B1
   Evidence: PMID 19131563 Closed in the default model.

3998. Glycochenodeoxycholic acid 3-sulfate ABC bile acid transporter
   ATP [cytosol] + H2O [cytosol] + Glycochenodeoxycholic acid 3-sulfate [cytosol] => ADP [cytosol] + H+ [cytosol] + Pi [cytosol] + Glycochenodeoxycholic acid 3-sulfate [extracellular]
   Genes: ABCC2 or ABCC3 or ABCG2 or ABCC4
   Evidence: PMID 19131563, 25210150 Closed in the default model.

3999. Glycochenodeoxycholic acid 3-sulfate via bicarbonate countertransport
   HCO3- [cytosol] + Glycochenodeoxycholic acid 3-sulfate [extracellular] => HCO3- [extracellular] + Glycochenodeoxycholic acid 3-sulfate [cytosol]
   Genes: SLCO1B3 or SLCO1B1
   Evidence: PMID 19131563 Closed in the default model.

4000. Glycodeoxycholic acid 3-sulfate ABC bile acid transporter
   ATP [cytosol] + H2O [cytosol] + Glycodeoxycholic acid 3-sulfate [cytosol] => ADP [cytosol] + H+ [cytosol] + Pi [cytosol] + Glycodeoxycholic acid 3-sulfate [extracellular]
   Genes: ABCC2 or ABCC3 or ABCG2 or ABCC4
   Evidence: PMID 19131563, 25210150 Closed in the default model.

4001. Glycodeoxycholic acid 3-sulfate via bicarbonate countertransport
   HCO3- [cytosol] + Glycodeoxycholic acid 3-sulfate [extracellular] => HCO3- [extracellular] + Glycodeoxycholic acid 3-sulfate [cytosol]
   Genes: SLCO1B3 or SLCO1B1
   Evidence: PMID 19131563 Closed in the default model.

4002. Glycoursodeoxycholic acid 3-sulfate ABC bile acid transporter
   ATP [cytosol] + H2O [cytosol] + Glycoursodeoxycholic acid 3-sulfate [cytosol] => ADP [cytosol] + H+ [cytosol] + Pi [cytosol] + Glycoursodeoxycholic acid 3-sulfate [extracellular]
   Genes: ABCC2 or ABCC3 or ABCG2 or ABCC4
   Evidence: PMID 19131563, 25210150 Closed in the default model.

4003. Glycoursodeoxycholic acid 3-sulfate via bicarbonate countertransport
   HCO3- [cytosol] + Glycoursodeoxycholic acid 3-sulfate [extracellular] => HCO3- [extracellular] + Glycoursodeoxycholic acid 3-sulfate [cytosol]
   Genes: SLCO1B3 or SLCO1B1
   Evidence: PMID 19131563 Closed in the default model.

4004. Isochenodeoxycholic acid ABC bile acid transporter
   ATP [cytosol] + H2O [cytosol] + Isochenodeoxycholic acid; 3beta,7alpha-Dihydroxy-5beta-cholanic acid [cytosol] => ADP [cytosol] + H+ [cytosol] + Pi [cytosol] + Isochenodeoxycholic acid; 3beta,7alpha-Dihydroxy-5beta-cholanic acid [extracellular]
   Genes: ABCC2 or ABCB11 or ABCC3 or ABCC4
   Evidence: PMID 25210150, 26579438, 23506869 Closed in the default model.

4005. Isochenodeoxycholic acid transport via bicarbonate countertransport
   HCO3- [cytosol] + Isochenodeoxycholic acid; 3beta,7alpha-Dihydroxy-5beta-cholanic acid [extracellular] => HCO3- [extracellular] + Isochenodeoxycholic acid; 3beta,7alpha-Dihydroxy-5beta-cholanic acid [cytosol]
   Genes: SLCO1B3 or SLCO1B1 or SLC51A or SLC51B
   Evidence: PMID 25210150, 26579438 Closed in the default model.

4006. Isochenodeoxycholic acid transport via sodium cotransport
   2 Na+ [extracellular] + Isochenodeoxycholic acid; 3beta,7alpha-Dihydroxy-5beta-cholanic acid [extracellular] => 2 Na+ [cytosol] + Isochenodeoxycholic acid; 3beta,7alpha-Dihydroxy-5beta-cholanic acid [cytosol]
   Genes: SLC10A1 or SLC10A2
   Evidence: PMID 25210150, 26579438 Closed in the default model.

4007. Isocholic acid ABC bile acid transporter
   ATP [cytosol] + H2O [cytosol] + Isochenodeoxycholic acid; 3beta,7alpha,12alpha-Trihydroxy-5beta-cholanic acid [cytosol] => ADP [cytosol] + H+ [cytosol] + Pi [cytosol] + Isochenodeoxycholic acid; 3beta,7alpha,12alpha-Trihydroxy-5beta-cholanic acid [extracellular]
   Genes: ABCC2 or ABCB11 or ABCC3 or ABCC4
   Evidence: PMID 25210150, 26579438, 23506869 Closed in the default model.

4008. Isocholic acid transport via bicarbonate countertransport
   HCO3- [cytosol] + Isochenodeoxycholic acid; 3beta,7alpha,12alpha-Trihydroxy-5beta-cholanic acid [extracellular] => HCO3- [extracellular] + Isochenodeoxycholic acid; 3beta,7alpha,12alpha-Trihydroxy-5beta-cholanic acid [cytosol]
   Genes: SLCO1B3 or SLCO1B1 or SLC51A or SLC51B
   Evidence: PMID 25210150, 26579438 Closed in the default model.

4009. Isocholic acid transport via sodium cotransport
   2 Na+ [extracellular] + Isochenodeoxycholic acid; 3beta,7alpha,12alpha-Trihydroxy-5beta-cholanic acid [extracellular] => 2 Na+ [cytosol] + Isochenodeoxycholic acid; 3beta,7alpha,12alpha-Trihydroxy-5beta-cholanic acid [cytosol]
   Genes: SLC10A1 or SLC10A2
   Evidence: PMID 25210150, 26579438 Closed in the default model.

4010. Lithocholic acid 3-sulfate ABC bile acid transporter
   ATP [cytosol] + H2O [cytosol] + Lithocholic acid 3-sulfate [cytosol] => ADP [cytosol] + H+ [cytosol] + Pi [cytosol] + Lithocholic acid 3-sulfate [extracellular]
   Genes: ABCC2 or ABCC3 or ABCG2 or ABCC4
   Evidence: PMID 19131563, 25210150 Closed in the default model.

4011. Lithocholic acid 3-sulfate transport via bicarbonate countertransport
   HCO3- [cytosol] + Lithocholic acid 3-sulfate [extracellular] => HCO3- [extracellular] + Lithocholic acid 3-sulfate [cytosol]
   Genes: SLCO1B3 or SLCO1B1
   Evidence: PMID 19131563 Closed in the default model.

4012. Taurocholic acid 3-sulfate ABC bile acid transporter
   ATP [cytosol] + H2O [cytosol] + Taurocholic acid 3-sulfate [cytosol] => ADP [cytosol] + H+ [cytosol] + Pi [cytosol] + Taurocholic acid 3-sulfate [extracellular]
   Genes: ABCC2 or ABCC3 or ABCG2 or ABCC4
   Evidence: PMID 19131563, 25210150 Closed in the default model.

4013. Taurocholic acid 3-sulfate transport via bicarbonate countertransport
   HCO3- [cytosol] + Taurocholic acid 3-sulfate [extracellular] => HCO3- [extracellular] + Taurocholic acid 3-sulfate [cytosol]
   Genes: SLCO1B3 or SLCO1B1
   Evidence: PMID 19131563 Closed in the default model.

4014. Taurochenodeoxycholic acid 3-sulfate ABC bile acid transporter
   ATP [cytosol] + H2O [cytosol] + Taurochenodeoxycholic acid 3-sulfate [cytosol] => ADP [cytosol] + H+ [cytosol] + Pi [cytosol] + Taurochenodeoxycholic acid 3-sulfate [extracellular]
   Genes: ABCC2 or ABCC3 or ABCG2 or ABCC4
   Evidence: PMID 19131563, 25210150 Closed in the default model.

4015. Taurochenodeoxycholic acid 3-sulfate transport via bicarbonate countertransport
   HCO3- [cytosol] + Taurochenodeoxycholic acid 3-sulfate [extracellular] => HCO3- [extracellular] + Taurochenodeoxycholic acid 3-sulfate [cytosol]
   Genes: SLCO1B3 or SLCO1B1
   Evidence: PMID 19131563 Closed in the default model.

4016. Taurodeoxycholic acid 3-sulfate ABC bile acid transporter
   ATP [cytosol] + H2O [cytosol] + Taurodeoxycholic acid 3-sulfate [cytosol] => ADP [cytosol] + H+ [cytosol] + Pi [cytosol] + Taurodeoxycholic acid 3-sulfate [extracellular]
   Genes: ABCC2 or ABCC3 or ABCG2 or ABCC4
   Evidence: PMID 19131563, 25210150 Closed in the default model.

4017. Taurodeoxycholic acid 3-sulfate transport via bicarbonate countertransport
   HCO3- [cytosol] + Taurodeoxycholic acid 3-sulfate [extracellular] => HCO3- [extracellular] + Taurodeoxycholic acid 3-sulfate [cytosol]
   Genes: SLCO1B3 or SLCO1B1
   Evidence: PMID 19131563 Closed in the default model.

4018. taurohyocholic acid ABC bile acid transporter
   ATP [cytosol] + H2O [cytosol] + Taurohyocholic acid; N-(3alpha,6alpha,7alpha-Trihydroxy-5beta-cholan-24-oyl)taurine [cytosol] => ADP [cytosol] + H+ [cytosol] + Pi [cytosol] + Taurohyocholic acid; N-(3alpha,6alpha,7alpha-Trihydroxy-5beta-cholan-24-oyl)taurine [extracellular]
   Genes: ABCC2 or ABCB11 or ABCC3
   Evidence: PMID 25210150, 26579438 Closed in the default model.

4019. taurohyocholic acid transport via bicarbonate countertransport
   HCO3- [cytosol] + Taurohyocholic acid; N-(3alpha,6alpha,7alpha-Trihydroxy-5beta-cholan-24-oyl)taurine [extracellular] => HCO3- [extracellular] + Taurohyocholic acid; N-(3alpha,6alpha,7alpha-Trihydroxy-5beta-cholan-24-oyl)taurine [cytosol]
   Genes: SLCO1B3 or SLCO1B1 or SLC51A or SLC51B
   Evidence: PMID 25210150, 26579438 Closed in the default model.

4020. taurohyocholic acid transport via sodium cotransport
   2 Na+ [extracellular] + Taurohyocholic acid; N-(3alpha,6alpha,7alpha-Trihydroxy-5beta-cholan-24-oyl)taurine [extracellular] => 2 Na+ [cytosol] + Taurohyocholic acid; N-(3alpha,6alpha,7alpha-Trihydroxy-5beta-cholan-24-oyl)taurine [cytosol]
   Genes: SLC10A1 or SLC10A2
   Evidence: PMID 25210150, 26579438 Closed in the default model.

4021. Tauroursodeoxycholic acid 3-sulfate ABC bile acid transporter
   ATP [cytosol] + H2O [cytosol] + Tauroursodeoxycholic acid 3-sulfate [cytosol] => ADP [cytosol] + H+ [cytosol] + Pi [cytosol] + Tauroursodeoxycholic acid 3-sulfate [extracellular]
   Genes: ABCC2 or ABCC3 or ABCG2 or ABCC4
   Evidence: PMID 19131563, 25210150 Closed in the default model.

4022. Tauroursodeoxycholic acid 3-sulfate transport via bicarbonate countertransport
   HCO3- [cytosol] + Tauroursodeoxycholic acid 3-sulfate [extracellular] => HCO3- [extracellular] + Tauroursodeoxycholic acid 3-sulfate [cytosol]
   Genes: SLCO1B3 or SLCO1B1
   Evidence: PMID 19131563 Closed in the default model.

4023. Ursocholic acid ABC bile acid transporter
   ATP [cytosol] + H2O [cytosol] + Ursocholic acid; 3alpha,7beta,12alpha-Trihydroxy-5beta-cholan-24-oic acid; 3alpha,7beta,12alpha-Trihydroxy-5beta-cholanic acid; 7beta-Hydroxyisocholic acid; 7-Epicholic acid [cytosol] => ADP [cytosol] + H+ [cytosol] + Pi [cytosol] + Ursocholic acid; 3alpha,7beta,12alpha-Trihydroxy-5beta-cholan-24-oic acid; 3alpha,7beta,12alpha-Trihydroxy-5beta-cholanic acid; 7beta-Hydroxyisocholic acid; 7-Epicholic acid [extracellular]
   Genes: ABCC2 or ABCB11 or ABCC3 or ABCC4
   Evidence: PMID 25210150, 26579438, 23506869 Closed in the default model.

4024. Ursocholic acid transport via bicarbonate countertransport
   HCO3- [cytosol] + Ursocholic acid; 3alpha,7beta,12alpha-Trihydroxy-5beta-cholan-24-oic acid; 3alpha,7beta,12alpha-Trihydroxy-5beta-cholanic acid; 7beta-Hydroxyisocholic acid; 7-Epicholic acid [extracellular] => HCO3- [extracellular] + Ursocholic acid; 3alpha,7beta,12alpha-Trihydroxy-5beta-cholan-24-oic acid; 3alpha,7beta,12alpha-Trihydroxy-5beta-cholanic acid; 7beta-Hydroxyisocholic acid; 7-Epicholic acid [cytosol]
   Genes: SLCO1B3 or SLCO1B1 or SLC51A or SLC51B
   Evidence: PMID 25210150, 26579438 Closed in the default model.

4025. Ursocholic acid transport via sodium cotransport
   2 Na+ [extracellular] + Ursocholic acid; 3alpha,7beta,12alpha-Trihydroxy-5beta-cholan-24-oic acid; 3alpha,7beta,12alpha-Trihydroxy-5beta-cholanic acid; 7beta-Hydroxyisocholic acid; 7-Epicholic acid [extracellular] => 2 Na+ [cytosol] + Ursocholic acid; 3alpha,7beta,12alpha-Trihydroxy-5beta-cholan-24-oic acid; 3alpha,7beta,12alpha-Trihydroxy-5beta-cholanic acid; 7beta-Hydroxyisocholic acid; 7-Epicholic acid [cytosol]
   Genes: SLC10A1 or SLC10A2
   Evidence: PMID 25210150, 26579438 Closed in the default model.

4026. MAR10082
   ATP [cytosol] + H2O [cytosol] + omega-muricholic acid [cytosol] => ADP [cytosol] + H+ [cytosol] + Pi [cytosol] + omega-muricholic acid [extracellular]
   Genes: ABCB11 or ABCC3
   Evidence: PMID 17404808, 19498215

4027. MAR10118
   2 Na+ [extracellular] + omega-muricholic acid [extracellular] => 2 Na+ [cytosol] + omega-muricholic acid [cytosol]
   Genes: SLC10A1
   Evidence: PMID 17404808, 19498215

4028. MAR10103
   ATP [cytosol] + H2O [cytosol] + hyocholic acid [cytosol] => ADP [cytosol] + H+ [cytosol] + Pi [cytosol] + hyocholic acid [extracellular]
   Genes: ABCB11 or ABCC3
   Evidence: PMID 17404808, 19498215

4029. MAR10119
   2 Na+ [extracellular] + hyocholic acid [extracellular] => 2 Na+ [cytosol] + hyocholic acid [cytosol]
   Genes: SLC10A1
   Evidence: PMID 17404808, 19498215

4030. MAR10110
   ATP [cytosol] + H2O [cytosol] + dehydrocholic acid [cytosol] => ADP [cytosol] + H+ [cytosol] + Pi [cytosol] + dehydrocholic acid [extracellular]
   Genes: ABCB11 or ABCC3
   Evidence: PMID 17404808, 19498215

4031. MAR10120
   2 Na+ [extracellular] + dehydrocholic acid [extracellular] => 2 Na+ [cytosol] + dehydrocholic acid [cytosol]
   Genes: SLC10A1
   Evidence: PMID 17404808, 19498215

4032. MAR10125
   ATP [cytosol] + H2O [cytosol] + tauro-hyodeoxycholic acid [cytosol] => ADP [cytosol] + H+ [cytosol] + Pi [cytosol] + tauro-hyodeoxycholic acid [extracellular]
   Genes: ABCB11 or ABCC3
   Evidence: PMID 17404808, 19498215

4033. MAR10127
   2 Na+ [extracellular] + tauro-hyodeoxycholic acid [extracellular] => 2 Na+ [cytosol] + tauro-hyodeoxycholic acid [cytosol]
   Genes: SLC10A1
   Evidence: PMID 17404808, 19498215

Boundary reactions, extracellular, both ways: lathosterol.